A KEGG organism pathway
Organism: Selenomonas timonae (Prokaryotes > Bacteria > other Bacillota > Selenomonas)
Projected from a reference pathway through KEGG orthologs, so not all of it need apply to this organism.
Only part of this genome's gene assignments is listed here.

## Reactions
* Hydrogen sulfide => L-Cysteine. O-Acetyl-L-serine + Hydrogen sulfide <=> L-Cysteine + Acetate (R00897, EC 2.5.1.47). Catalysed by cysteine synthase: cysK (H1B31_01185).

The pathway described above: Sulfur cycle - Selenomonas timonae
KEGG pathway stim01320
Class: Pathway map

## Modules complete in this genome
* Cysteine biosynthesis, serine => cysteine (M00021)
